Amino sugar and nucleotide sugar metabolism in Prevotella sp. CAG:386
Subsystem of 1262925.0 (lanl/friendlyNets), a genome-scale metabolic model of Prevotella sp. CAG:386. It holds 7 reactions and 4 genes.
The model file names no subsystems; reactions are grouped by the subsystem or pathway that their identifiers have in BiGG, VMH, KEGG or MetaCyc, so a group may be only a fragment of its pathway.

1. UDP-N-acetylmuramate:NADP+ oxidoreductase (rxn02285_c0), EC 1.1.1.158, 1.3.1.98
   NADP + UDP-MurNAc <=> UDP-N-acetylglucosamine enolpyruvate + NADPH + H+  (cytosol)
   Genes: CDC24971.1

2. D-Glucosamine 1-phosphate 1,6-phosphomutase (rxn01485_c0), EC 5.4.2.10
   D-Glucosamine1-phosphate <=> D-Glucosamine phosphate  (cytosol)
   Genes: CDC25631.1

3. Acetyl-CoA:D-glucosamine-1-phosphate N-acetyltransferase (rxn03638_c0), EC 2.3.1.157
   Acetyl-CoA + D-Glucosamine1-phosphate => N-Acetyl-D-glucosamine1-phosphate + CoA + H+  (cytosol)

4. UTP:N-acetyl-alpha-D-glucosamine-1-phosphate uridylyltransferase (rxn00293_c0), EC 2.7.7.23
   UTP + N-Acetyl-D-glucosamine1-phosphate => PPi + UDP-N-acetylglucosamine  (cytosol)

5. UDP-N-acetyl-D-glucosamine 2-epimerase (rxn00292_c0), EC 3.2.1.183, 5.1.3.14
   H2O + UDP-N-acetylglucosamine => N-Acetyl-D-mannosamine + UDP  (cytosol)
   Genes: CDC28208.1

6. UDP-N-acetyl-D-glucosamine 2-epimerase (rxn00297_c0), EC 5.1.3.14
   UDP-N-acetylglucosamine <=> UDP-N-acetyl-D-mannosamine  (cytosol)
   Genes: CDC28208.1

7. Phosphoenolpyruvate:UDP-N-acetyl-D-glucosamine 1-carboxyvinyl-transferase (rxn00461_c0), EC 2.5.1.7
   UDP-N-acetylglucosamine + Phosphoenolpyruvate => Phosphate + UDP-N-acetylglucosamine enolpyruvate  (cytosol)
   Genes: CDC25461.1

Genes: CDC28208.1, CDC24971.1, CDC25461.1, CDC25631.1